A KEGG organism pathway
Organism: Actinomarinicola tropica (Prokaryotes > Bacteria > Actinomycetota > Actinomarinicola) (part 1 of 6)
The steps and any description are KEGG's general ones. This genome's genes are matched to them by orthology.

[Reaction sequence 1]
Step 1: Acetyl-[acyl-carrier protein] + Malonyl-[acyl-carrier protein] <=> Acetoacetyl-[acp]. Acetyl-[acyl-carrier protein] + Malonyl-[acyl-carrier protein] <=> Acetoacetyl-[acp] + CO2 + Acyl-carrier protein (R04355, EC 2.3.1.179). Catalysed by 3-oxoacyl-[acyl-carrier-protein] synthase II: GH723_10495.
Step 2: Acetoacetyl-[acp] <=> (3R)-3-Hydroxybutanoyl-[acyl-carrier protein]. (3R)-3-Hydroxybutanoyl-[acyl-carrier protein] + NADP+ <=> Acetoacetyl-[acp] + NADPH + H+ (R04533, EC 1.1.1.100). Catalysed by 3-oxoacyl-[acyl-carrier protein] reductase: GH723_04660, fabG (GH723_10485), GH723_14385.
Step 3: (3R)-3-Hydroxybutanoyl-[acyl-carrier protein] <=> But-2-enoyl-[acyl-carrier protein]. (3R)-3-Hydroxybutanoyl-[acyl-carrier protein] <=> But-2-enoyl-[acyl-carrier protein] + H2O (R04428, EC 4.2.1.59). Catalysed by 3-hydroxyacyl-[acyl-carrier-protein] dehydratase: fabZ (GH723_10510).
Step 4: But-2-enoyl-[acyl-carrier protein] <=> Butyryl-[acp]. Butyryl-[acp] + NAD+ <=> But-2-enoyl-[acyl-carrier protein] + NADH + H+ (R04429, EC 1.3.1.9). Catalysed by enoyl-[acyl-carrier protein] reductase II: GH723_09295.
Step 5: Butyryl-[acp] + Malonyl-[acyl-carrier protein] <=> 3-Oxohexanoyl-[acp]. Butyryl-[acp] + Malonyl-[acyl-carrier protein] <=> 3-Oxohexanoyl-[acp] + CO2 + Acyl-carrier protein (R04952, EC 2.3.1.179). Catalysed by 3-oxoacyl-[acyl-carrier-protein] synthase II: GH723_10495.
Step 6: 3-Oxohexanoyl-[acp] <=> (3R)-3-Hydroxyhexanoyl-[acyl-carrier protein]. (3R)-3-Hydroxyhexanoyl-[acyl-carrier protein] + NADP+ <=> 3-Oxohexanoyl-[acp] + NADPH + H+ (R04953, EC 1.1.1.100). Catalysed by 3-oxoacyl-[acyl-carrier protein] reductase: GH723_04660, fabG, GH723_14385.
Step 7: (3R)-3-Hydroxyhexanoyl-[acyl-carrier protein] <=> trans-Hex-2-enoyl-[acp]. (3R)-3-Hydroxyhexanoyl-[acyl-carrier protein] <=> trans-Hex-2-enoyl-[acp] + H2O (R04954, EC 4.2.1.59). Catalysed by 3-hydroxyacyl-[acyl-carrier-protein] dehydratase: fabZ.
Step 8: trans-Hex-2-enoyl-[acp] <=> Hexanoyl-[acp]. Hexanoyl-[acp] + NAD+ <=> trans-Hex-2-enoyl-[acp] + NADH + H+ (R04955, EC 1.3.1.9). Catalysed by enoyl-[acyl-carrier protein] reductase II: GH723_09295.
Step 9: Hexanoyl-[acp] + Malonyl-[acyl-carrier protein] <=> 3-Oxooctanoyl-[acp]. Hexanoyl-[acp] + Malonyl-[acyl-carrier protein] <=> 3-Oxooctanoyl-[acp] + CO2 + Acyl-carrier protein (R04957, EC 2.3.1.179). Catalysed by 3-oxoacyl-[acyl-carrier-protein] synthase II: GH723_10495.
Step 10: 3-Oxooctanoyl-[acp] <=> (3R)-3-Hydroxyoctanoyl-[acyl-carrier protein]. (3R)-3-Hydroxyoctanoyl-[acyl-carrier protein] + NADP+ <=> 3-Oxooctanoyl-[acp] + NADPH + H+ (R04536, EC 1.1.1.100). Catalysed by 3-oxoacyl-[acyl-carrier protein] reductase: GH723_04660, fabG, GH723_14385.
Step 11: (3R)-3-Hydroxyoctanoyl-[acyl-carrier protein] <=> trans-Oct-2-enoyl-[acp]. (3R)-3-Hydroxyoctanoyl-[acyl-carrier protein] <=> trans-Oct-2-enoyl-[acp] + H2O (R04537, EC 4.2.1.59). Catalysed by 3-hydroxyacyl-[acyl-carrier-protein] dehydratase: fabZ.
Step 12: trans-Oct-2-enoyl-[acp] <=> Octanoyl-[acp]. Octanoyl-[acp] + NAD+ <=> trans-Oct-2-enoyl-[acp] + NADH + H+ (R04958, EC 1.3.1.9). Catalysed by enoyl-[acyl-carrier protein] reductase II: GH723_09295.
Step 13: Octanoyl-[acp] + Malonyl-[acyl-carrier protein] <=> 3-Oxodecanoyl-[acp]. Octanoyl-[acp] + Malonyl-[acyl-carrier protein] <=> 3-Oxodecanoyl-[acp] + CO2 + Acyl-carrier protein (R04960, EC 2.3.1.179). Catalysed by 3-oxoacyl-[acyl-carrier-protein] synthase II: GH723_10495.
Step 14: 3-Oxodecanoyl-[acp] <=> (3R)-3-Hydroxydecanoyl-[acyl-carrier protein]. (3R)-3-Hydroxydecanoyl-[acyl-carrier protein] + NADP+ <=> 3-Oxodecanoyl-[acp] + NADPH (R04534, EC 1.1.1.100). Catalysed by 3-oxoacyl-[acyl-carrier protein] reductase: GH723_04660, fabG, GH723_14385.
Step 15: (3R)-3-Hydroxydecanoyl-[acyl-carrier protein] <=> trans-Dec-2-enoyl-[acp]. (3R)-3-Hydroxydecanoyl-[acyl-carrier protein] <=> trans-Dec-2-enoyl-[acp] + H2O (R04535, EC 4.2.1.59). Catalysed by 3-hydroxyacyl-[acyl-carrier-protein] dehydratase: fabZ.
Step 16: trans-Dec-2-enoyl-[acp] <=> Decanoyl-[acp]. Decanoyl-[acp] + NAD+ <=> trans-Dec-2-enoyl-[acp] + NADH + H+ (R04961, EC 1.3.1.9). Catalysed by enoyl-[acyl-carrier protein] reductase II: GH723_09295.
Step 17: Decanoyl-[acp] + Malonyl-[acyl-carrier protein] <=> 3-Oxododecanoyl-[acp]. Decanoyl-[acp] + Malonyl-[acyl-carrier protein] <=> 3-Oxododecanoyl-[acp] + CO2 + Acyl-carrier protein (R04963, EC 2.3.1.179). Catalysed by 3-oxoacyl-[acyl-carrier-protein] synthase II: GH723_10495.
Step 18: 3-Oxododecanoyl-[acp] <=> (3R)-3-Hydroxydodecanoyl-[acyl-carrier protein]. (3R)-3-Hydroxydodecanoyl-[acyl-carrier protein] + NADP+ <=> 3-Oxododecanoyl-[acp] + NADPH + H+ (R04964, EC 1.1.1.100). Catalysed by 3-oxoacyl-[acyl-carrier protein] reductase: GH723_04660, fabG, GH723_14385.
Step 19: (3R)-3-Hydroxydodecanoyl-[acyl-carrier protein] <=> trans-Dodec-2-enoyl-[acp]. (3R)-3-Hydroxydodecanoyl-[acyl-carrier protein] <=> trans-Dodec-2-enoyl-[acp] + H2O (R04965, EC 4.2.1.59). Catalysed by 3-hydroxyacyl-[acyl-carrier-protein] dehydratase: fabZ.
Step 20: trans-Dodec-2-enoyl-[acp] <=> Dodecanoyl-[acyl-carrier protein]. Dodecanoyl-[acyl-carrier protein] + NAD+ <=> trans-Dodec-2-enoyl-[acp] + NADH + H+ (R04724, EC 1.3.1.9). Catalysed by enoyl-[acyl-carrier protein] reductase II: GH723_09295.
Step 21: Dodecanoyl-[acyl-carrier protein] + Malonyl-[acyl-carrier protein] <=> 3-Oxotetradecanoyl-[acp]. Dodecanoyl-[acyl-carrier protein] + Malonyl-[acyl-carrier protein] <=> 3-Oxotetradecanoyl-[acp] + CO2 + Acyl-carrier protein (R04726, EC 2.3.1.179). Catalysed by 3-oxoacyl-[acyl-carrier-protein] synthase II: GH723_10495.
Step 22: 3-Oxotetradecanoyl-[acp] <=> (3R)-3-Hydroxytetradecanoyl-[acyl-carrier protein]. (3R)-3-Hydroxytetradecanoyl-[acyl-carrier protein] + NADP+ <=> 3-Oxotetradecanoyl-[acp] + NADPH + H+ (R04566, EC 1.1.1.100). Catalysed by 3-oxoacyl-[acyl-carrier protein] reductase: GH723_04660, fabG, GH723_14385.
Step 23: (3R)-3-Hydroxytetradecanoyl-[acyl-carrier protein] <=> trans-Tetradec-2-enoyl-[acp]. (3R)-3-Hydroxytetradecanoyl-[acyl-carrier protein] <=> trans-Tetradec-2-enoyl-[acp] + H2O (R04568, EC 4.2.1.59). Catalysed by 3-hydroxyacyl-[acyl-carrier-protein] dehydratase: fabZ.
Step 24: trans-Tetradec-2-enoyl-[acp] <=> Tetradecanoyl-[acp]. Tetradecanoyl-[acp] + NAD+ <=> trans-Tetradec-2-enoyl-[acp] + NADH + H+ (R04966, EC 1.3.1.9). Catalysed by enoyl-[acyl-carrier protein] reductase II: GH723_09295.
Step 25: Tetradecanoyl-[acp] + Malonyl-[acyl-carrier protein] <=> 3-Oxohexadecanoyl-[acp]. Tetradecanoyl-[acp] + Malonyl-[acyl-carrier protein] <=> 3-Oxohexadecanoyl-[acp] + CO2 + Acyl-carrier protein (R04968, EC 2.3.1.179). Catalysed by 3-oxoacyl-[acyl-carrier-protein] synthase II: GH723_10495.
Step 26: 3-Oxohexadecanoyl-[acp] <=> (3R)-3-Hydroxypalmitoyl-[acyl-carrier protein]. (3R)-3-Hydroxypalmitoyl-[acyl-carrier protein] + NADP+ <=> 3-Oxohexadecanoyl-[acp] + NADPH + H+ (R04543, EC 1.1.1.100). Catalysed by 3-oxoacyl-[acyl-carrier protein] reductase: GH723_04660, fabG, GH723_14385.
Step 27: (3R)-3-Hydroxypalmitoyl-[acyl-carrier protein] <=> trans-Hexadec-2-enoyl-[acp]. (3R)-3-Hydroxypalmitoyl-[acyl-carrier protein] <=> trans-Hexadec-2-enoyl-[acp] + H2O (R04544, EC 4.2.1.59). Catalysed by 3-hydroxyacyl-[acyl-carrier-protein] dehydratase: fabZ.
Step 28: trans-Hexadec-2-enoyl-[acp] <=> Hexadecanoyl-[acp]. Hexadecanoyl-[acp] + NAD+ <=> trans-Hexadec-2-enoyl-[acp] + NADH + H+ (R04969, EC 1.3.1.9). Catalysed by enoyl-[acyl-carrier protein] reductase II: GH723_09295.

[Reaction sequence 2]
Step 1: Acetyl-CoA + Oxaloacetate <=> Citrate. Citrate + CoA <=> Acetyl-CoA + H2O + Oxaloacetate (R00351, EC 2.3.3.1). Catalysed by citrate synthase: GH723_08240, GH723_16775, GH723_16780.
Step 2: Citrate <=> Isocitrate. Citrate <=> cis-Aconitate + H2O (R01325, EC 4.2.1.3). Catalysed by aconitate hydratase A / 2-methylisocitrate dehydratase: acnA (GH723_03760), GH723_08280. Then: Isocitrate <=> cis-Aconitate + H2O (R01900, EC 4.2.1.3). Catalysed by aconitate hydratase A / 2-methylisocitrate dehydratase: acnA, GH723_08280. Alternatively: Citrate <=> Isocitrate (R01324, EC 4.2.1.3). Catalysed by aconitate hydratase A / 2-methylisocitrate dehydratase: acnA, GH723_08280.
Step 3: Isocitrate <=> 2-Oxoglutarate. Isocitrate + NADP+ <=> Oxalosuccinate + NADPH + H+ (R01899, EC 1.1.1.42). Catalysed by isocitrate dehydrogenase: GH723_01785. Then: Oxalosuccinate <=> 2-Oxoglutarate + CO2 (R00268, EC 1.1.1.42). Catalysed by isocitrate dehydrogenase: GH723_01785. Alternatively: Isocitrate + NADP+ <=> 2-Oxoglutarate + CO2 + NADPH + H+ (R00267, EC 1.1.1.42). Catalysed by isocitrate dehydrogenase: GH723_01785.
Step 4: 2-Oxoglutarate + Enzyme N6-(lipoyl)lysine => [Dihydrolipoyllysine-residue succinyltransferase] S-succinyldihydrolipoyllysine. 2-Oxoglutarate + Thiamin diphosphate <=> 3-Carboxy-1-hydroxypropyl-ThPP + CO2 (R00621, EC 1.2.4.2). Catalysed by multifunctional 2-oxoglutarate metabolism enzyme: GH723_06580. Then: 3-Carboxy-1-hydroxypropyl-ThPP + Enzyme N6-(lipoyl)lysine <=> [Dihydrolipoyllysine-residue succinyltransferase] S-succinyldihydrolipoyllysine + Thiamin diphosphate (R03316, EC 1.2.4.2). Catalysed by multifunctional 2-oxoglutarate metabolism enzyme: GH723_06580. Alternatively: 2-Oxoglutarate + Enzyme N6-(lipoyl)lysine <=> [Dihydrolipoyllysine-residue succinyltransferase] S-succinyldihydrolipoyllysine + CO2 (R01700, EC 1.2.4.2). Catalysed by multifunctional 2-oxoglutarate metabolism enzyme: GH723_06580.
Step 5: [Dihydrolipoyllysine-residue succinyltransferase] S-succinyldihydrolipoyllysine => Succinyl-CoA + Enzyme N6-(dihydrolipoyl)lysine. Succinyl-CoA + Enzyme N6-(dihydrolipoyl)lysine <=> CoA + [Dihydrolipoyllysine-residue succinyltransferase] S-succinyldihydrolipoyllysine (R02570, EC 2.3.1.61). Catalysed by multifunctional 2-oxoglutarate metabolism enzyme: GH723_06580.
Step 6: Enzyme N6-(dihydrolipoyl)lysine <=> Enzyme N6-(lipoyl)lysine. Enzyme N6-(dihydrolipoyl)lysine + NAD+ <=> Enzyme N6-(lipoyl)lysine + NADH + H+ (R07618, EC 1.8.1.4). Catalysed by dihydrolipoyl dehydrogenase: lpdA (GH723_12625).
Alternative to steps 4-5: 2-Oxoglutarate <=> Succinyl-CoA. 2 Reduced ferredoxin + Succinyl-CoA + CO2 + 2 H+ <=> 2 Oxidized ferredoxin + 2-Oxoglutarate + CoA (R01197, EC 1.2.7.11, 1.2.7.3). Catalysed by 2-oxoglutarate/2-oxoacid ferredoxin oxidoreductase subunit alpha: GH723_08990; 2-oxoglutarate/2-oxoacid ferredoxin oxidoreductase subunit beta: GH723_08995.
Step 7: Succinyl-CoA <=> Succinate. ATP + Succinate + CoA <=> ADP + Orthophosphate + Succinyl-CoA (R00405, EC 6.2.1.5). Catalysed by succinyl-CoA synthetase alpha subunit: sucD (GH723_01730); succinyl-CoA synthetase beta subunit: sucC (GH723_01725).
Step 8: Succinate <=> Fumarate. Quinone + Succinate <=> Hydroquinone + Fumarate (R02164, EC 1.3.5.1). Catalysed by succinate dehydrogenase flavoprotein subunit: sdhA (GH723_01855); succinate dehydrogenase iron-sulfur subunit: GH723_01850; succinate dehydrogenase cytochrome b subunit: GH723_01860.
Step 9: Fumarate <=> (S)-Malate. (S)-Malate <=> Fumarate + H2O (R01082, EC 4.2.1.2). Catalysed by fumarate hydratase, class I: GH723_12995; fumarate hydratase, class II: GH723_12980.
Step 10: (S)-Malate <=> Oxaloacetate. (S)-Malate + NAD+ <=> Oxaloacetate + NADH + H+ (R00342, EC 1.1.1.37). Catalysed by malate dehydrogenase: GH723_01815.

[Reaction sequence 3]
Step 1: beta-D-Glucose 6-phosphate <=> D-Glucono-1,5-lactone 6-phosphate. beta-D-Glucose 6-phosphate + NADP+ <=> D-Glucono-1,5-lactone 6-phosphate + NADPH + H+ (R02736, EC 1.1.1.363, 1.1.1.49). Catalysed by glucose-6-phosphate 1-dehydrogenase: zwf (GH723_04780). Alternatively: beta-D-Glucose 6-phosphate + NAD+ <=> D-Glucono-1,5-lactone 6-phosphate + NADH + H+ (R10907, EC 1.1.1.363). Catalysed by glucose-6-phosphate 1-dehydrogenase: zwf.
Step 2: D-Glucono-1,5-lactone 6-phosphate <=> 6-Phospho-D-gluconate. D-Glucono-1,5-lactone 6-phosphate + H2O <=> 6-Phospho-D-gluconate (R02035, EC 3.1.1.31). Catalysed by 6-phosphogluconolactonase: pgl (GH723_09550).
Step 3: 6-Phospho-D-gluconate <=> D-Ribulose 5-phosphate. 6-Phospho-D-gluconate + NADP+ <=> D-Ribulose 5-phosphate + CO2 + NADPH + H+ (R01528, EC 1.1.1.44). Catalysed by 6-phosphogluconate dehydrogenase: gnd (GH723_04785). Alternatively: 6-Phospho-D-gluconate + NAD+ <=> D-Ribulose 5-phosphate + CO2 + NADH + H+ (R10221, EC 1.1.1.343). Catalysed by 6-phosphogluconate dehydrogenase: gnd.
Step 4: D-Ribulose 5-phosphate <=> D-Xylulose 5-phosphate (R01529, EC 5.1.3.1). Catalysed by ribulose-phosphate 3-epimerase: rpe (GH723_11950).
Step 5: From the product of step 3: D-Ribulose 5-phosphate <=> D-Ribose 5-phosphate. D-Ribose 5-phosphate <=> D-Ribulose 5-phosphate (R01056, EC 5.3.1.6). Catalysed by ribose 5-phosphate isomerase B: rpiB (GH723_05435), GH723_06275.
Step 6: D-Ribose 5-phosphate + D-Xylulose 5-phosphate <=> Sedoheptulose 7-phosphate + D-Glyceraldehyde 3-phosphate. Sedoheptulose 7-phosphate + D-Glyceraldehyde 3-phosphate <=> D-Ribose 5-phosphate + D-Xylulose 5-phosphate (R01641, EC 2.2.1.1). Catalysed by transketolase: tkt (GH723_09540).
Step 7: Sedoheptulose 7-phosphate + D-Glyceraldehyde 3-phosphate <=> D-Erythrose 4-phosphate + D-Fructose 6-phosphate (R08575, EC 2.2.1.2). Catalysed by transaldolase: tal (GH723_09545).
Step 8: D-Erythrose 4-phosphate + D-Xylulose 5-phosphate <=> D-Fructose 6-phosphate + D-Glyceraldehyde 3-phosphate. D-Fructose 6-phosphate + D-Glyceraldehyde 3-phosphate <=> D-Erythrose 4-phosphate + D-Xylulose 5-phosphate (R01067, EC 2.2.1.1). Catalysed by transketolase: tkt.
Step 9: D-Fructose 6-phosphate <=> alpha-D-Glucose 6-phosphate. alpha-D-Glucose 6-phosphate <=> D-Fructose 6-phosphate (R13199, EC 5.3.1.9). Catalysed by glucose-6-phosphate isomerase: GH723_14375; glucose/mannose-6-phosphate isomerase: GH723_12220.
Step 10: alpha-D-Glucose 6-phosphate <=> beta-D-Glucose 6-phosphate (R02739, EC 5.3.1.9). Catalysed by glucose-6-phosphate isomerase: GH723_14375; glucose/mannose-6-phosphate isomerase: GH723_12220.

[Reaction sequence 4]
Step 1: Pyruvate <=> (S)-2-Acetolactate. (S)-2-Acetolactate + CO2 <=> 2 Pyruvate (R00226, EC 2.2.1.6). Catalysed by acetolactate synthase I/II/III large subunit: GH723_05905, GH723_08435; acetolactate synthase I/III small subunit: ilvN (GH723_05910).
Step 2: (S)-2-Acetolactate <=> 3-Hydroxy-3-methyl-2-oxobutanoic acid (R05071, EC 1.1.1.86). Catalysed by ketol-acid reductoisomerase: ilvC (GH723_05915).
Step 3: 3-Hydroxy-3-methyl-2-oxobutanoic acid => (R)-2,3-Dihydroxy-3-methylbutanoate. (R)-2,3-Dihydroxy-3-methylbutanoate + NADP+ <=> 3-Hydroxy-3-methyl-2-oxobutanoic acid + NADPH + H+ (R04440, EC 1.1.1.86). Catalysed by ketol-acid reductoisomerase: ilvC.
Alternative to steps 2-3: (S)-2-Acetolactate => (R)-2,3-Dihydroxy-3-methylbutanoate. (R)-2,3-Dihydroxy-3-methylbutanoate + NADP+ <=> (S)-2-Acetolactate + NADPH + H+ (R04439, EC 1.1.1.86). Catalysed by ketol-acid reductoisomerase: ilvC.
Step 4: (R)-2,3-Dihydroxy-3-methylbutanoate <=> 3-Methyl-2-oxobutanoic acid. (R)-2,3-Dihydroxy-3-methylbutanoate <=> 3-Methyl-2-oxobutanoic acid + H2O (R04441, EC 4.2.1.9). Catalysed by dihydroxy-acid dehydratase: ilvD (GH723_05895).
Step 5: 3-Methyl-2-oxobutanoic acid <=> L-Valine. L-Valine + 2-Oxoglutarate <=> 3-Methyl-2-oxobutanoic acid + L-Glutamate (R01214, EC 2.6.1.42). Catalysed by branched-chain amino acid aminotransferase: GH723_06000, GH723_12375.
Step 6: New starting compound: 2-Oxobutanoate <=> (S)-2-Aceto-2-hydroxybutanoate. Pyruvate + 2-Oxobutanoate <=> (S)-2-Aceto-2-hydroxybutanoate + CO2 (R08648, EC 2.2.1.6). Catalysed by acetolactate synthase I/II/III large subunit: GH723_05905, GH723_08435; acetolactate synthase I/III small subunit: ilvN.
Step 7: (S)-2-Aceto-2-hydroxybutanoate <=> (R)-3-Hydroxy-3-methyl-2-oxopentanoate (R05069, EC 1.1.1.86). Catalysed by ketol-acid reductoisomerase: ilvC.
Step 8: (R)-3-Hydroxy-3-methyl-2-oxopentanoate => (R)-2,3-Dihydroxy-3-methylpentanoate. (R)-2,3-Dihydroxy-3-methylpentanoate + NADP+ <=> (R)-3-Hydroxy-3-methyl-2-oxopentanoate + NADPH + H+ (R05068, EC 1.1.1.86). Catalysed by ketol-acid reductoisomerase: ilvC.
Step 9: (R)-2,3-Dihydroxy-3-methylpentanoate <=> (S)-3-Methyl-2-oxopentanoic acid. (R)-2,3-Dihydroxy-3-methylpentanoate <=> (S)-3-Methyl-2-oxopentanoic acid + H2O (R05070, EC 4.2.1.9). Catalysed by dihydroxy-acid dehydratase: ilvD.
Step 10: (S)-3-Methyl-2-oxopentanoic acid <=> L-Isoleucine. L-Isoleucine + 2-Oxoglutarate <=> (S)-3-Methyl-2-oxopentanoic acid + L-Glutamate (R02199, EC 2.6.1.42). Catalysed by branched-chain amino acid aminotransferase: GH723_06000, GH723_12375.

[Reaction sequence 5]
Step 1: 5-Phospho-alpha-D-ribose 1-diphosphate + L-Glutamine <=> 5-Phosphoribosylamine. 5-Phosphoribosylamine + Diphosphate + L-Glutamate <=> L-Glutamine + 5-Phospho-alpha-D-ribose 1-diphosphate + H2O (R01072, EC 2.4.2.14). Catalysed by amidophosphoribosyltransferase: purF (GH723_17570).
Step 2: 5-Phosphoribosylamine <=> 5'-Phosphoribosylglycinamide. ATP + 5-Phosphoribosylamine + Glycine <=> ADP + Orthophosphate + 5'-Phosphoribosylglycinamide (R04144, EC 6.3.4.13). Catalysed by phosphoribosylamine---glycine ligase: purD (GH723_17615).
Step 3: 5'-Phosphoribosylglycinamide <=> 5'-Phosphoribosyl-N-formylglycinamide. 10-Formyltetrahydrofolate + 5'-Phosphoribosylglycinamide <=> Tetrahydrofolate + 5'-Phosphoribosyl-N-formylglycinamide (R04325, EC 2.1.2.2). Catalysed by phosphoribosylglycinamide formyltransferase 1: GH723_01745.
Step 4: 5'-Phosphoribosyl-N-formylglycinamide <=> 2-(Formamido)-N1-(5'-phosphoribosyl)acetamidine. ATP + 5'-Phosphoribosyl-N-formylglycinamide + L-Glutamine + H2O <=> ADP + Orthophosphate + 2-(Formamido)-N1-(5'-phosphoribosyl)acetamidine + L-Glutamate (R04463, EC 6.3.5.3). Catalysed by phosphoribosylformylglycinamidine synthase subunit PurS: purS (GH723_17590); phosphoribosylformylglycinamidine synthase subunit PurQ / glutaminase: purQ (GH723_17585); phosphoribosylformylglycinamidine synthase subunit PurL: purL (GH723_17575).
Step 5: 2-(Formamido)-N1-(5'-phosphoribosyl)acetamidine <=> Aminoimidazole ribotide. ATP + 2-(Formamido)-N1-(5'-phosphoribosyl)acetamidine <=> ADP + Orthophosphate + Aminoimidazole ribotide (R04208, EC 6.3.3.1). Catalysed by phosphoribosylformylglycinamidine cyclo-ligase: GH723_17565.
Step 6: Aminoimidazole ribotide <=> 5-Carboxyamino-1-(5-phospho-D-ribosyl)imidazole. ATP + Aminoimidazole ribotide + HCO3- <=> ADP + Orthophosphate + 5-Carboxyamino-1-(5-phospho-D-ribosyl)imidazole (R07404, EC 6.3.4.18). Catalysed by 5-(carboxyamino)imidazole ribonucleotide synthase: GH723_07300.
Step 7: 5-Carboxyamino-1-(5-phospho-D-ribosyl)imidazole <=> 1-(5-Phospho-D-ribosyl)-5-amino-4-imidazolecarboxylate (R07405, EC 5.4.99.18). Catalysed by 5-(carboxyamino)imidazole ribonucleotide mutase: purE (GH723_07295).
Step 8: 1-(5-Phospho-D-ribosyl)-5-amino-4-imidazolecarboxylate <=> 1-(5'-Phosphoribosyl)-5-amino-4-(N-succinocarboxamide)-imidazole. ATP + 1-(5-Phospho-D-ribosyl)-5-amino-4-imidazolecarboxylate + L-Aspartate <=> ADP + Orthophosphate + 1-(5'-Phosphoribosyl)-5-amino-4-(N-succinocarboxamide)-imidazole (R04591, EC 6.3.2.6). Catalysed by phosphoribosylaminoimidazole-succinocarboxamide synthase: GH723_17600.
Step 9: 1-(5'-Phosphoribosyl)-5-amino-4-(N-succinocarboxamide)-imidazole <=> 1-(5'-Phosphoribosyl)-5-amino-4-imidazolecarboxamide. 1-(5'-Phosphoribosyl)-5-amino-4-(N-succinocarboxamide)-imidazole <=> Fumarate + 1-(5'-Phosphoribosyl)-5-amino-4-imidazolecarboxamide (R04559, EC 4.3.2.2). Catalysed by adenylosuccinate lyase: GH723_17605.
Step 10: 1-(5'-Phosphoribosyl)-5-amino-4-imidazolecarboxamide <=> 1-(5'-Phosphoribosyl)-5-formamido-4-imidazolecarboxamide. 10-Formyltetrahydrofolate + 1-(5'-Phosphoribosyl)-5-amino-4-imidazolecarboxamide <=> Tetrahydrofolate + 1-(5'-Phosphoribosyl)-5-formamido-4-imidazolecarboxamide (R04560, EC 2.1.2.3). Catalysed by phosphoribosylaminoimidazolecarboxamide formyltransferase / IMP cyclohydrolase: purH (GH723_01750).
Step 11: 1-(5'-Phosphoribosyl)-5-formamido-4-imidazolecarboxamide <=> IMP. IMP + H2O <=> 1-(5'-Phosphoribosyl)-5-formamido-4-imidazolecarboxamide (R01127, EC 3.5.4.10). Catalysed by phosphoribosylaminoimidazolecarboxamide formyltransferase / IMP cyclohydrolase: purH.

[Reaction sequence 6]
Step 1: alpha-D-Glucose <=> alpha-D-Glucose 6-phosphate. ATP + alpha-D-Glucose <=> ADP + alpha-D-Glucose 6-phosphate (R01786, EC 2.7.1.2). Catalysed by glucokinase: GH723_01915, GH723_10885, GH723_10975.
Step 2: alpha-D-Glucose 6-phosphate <=> D-Fructose 6-phosphate. Reaction R13199 (GH723_14375, GH723_12220), as in step 9 of reaction sequence 3.
Step 3: D-Fructose 6-phosphate <=> D-Fructose 1,6-bisphosphate. ATP + D-Fructose 6-phosphate <=> ADP + D-Fructose 1,6-bisphosphate (R00756, EC 2.7.1.11). Catalysed by ATP-dependent phosphofructokinase / diphosphate-dependent phosphofructokinase: GH723_10950.
Step 4: D-Fructose 1,6-bisphosphate <=> Glycerone phosphate + D-Glyceraldehyde 3-phosphate (R01068, EC 4.1.2.13). Catalysed by fructose-bisphosphate aldolase, class I: GH723_14035.
Step 5: Glycerone phosphate <=> D-Glyceraldehyde 3-phosphate. D-Glyceraldehyde 3-phosphate <=> Glycerone phosphate (R01015, EC 5.3.1.1). Catalysed by triosephosphate isomerase (TIM): GH723_10285.
Step 6: D-Glyceraldehyde 3-phosphate <=> 3-Phospho-D-glyceroyl phosphate. D-Glyceraldehyde 3-phosphate + Orthophosphate + NAD+ <=> 3-Phospho-D-glyceroyl phosphate + NADH + H+ (R01061, EC 1.2.1.12, 1.2.1.59). Catalysed by glyceraldehyde 3-phosphate dehydrogenase (phosphorylating): gap (GH723_10295); glyceraldehyde-3-phosphate dehydrogenase (NAD(P)+) (phosphorylating): GH723_02740, GH723_03070, GH723_14930. Alternatively: D-Glyceraldehyde 3-phosphate + Orthophosphate + NADP+ <=> 3-Phospho-D-glyceroyl phosphate + NADPH + H+ (R01063, EC 1.2.1.59). Catalysed by glyceraldehyde-3-phosphate dehydrogenase (NAD(P)+) (phosphorylating): GH723_02740, GH723_03070, GH723_14930.
Step 7: 3-Phospho-D-glyceroyl phosphate <=> 3-Phospho-D-glycerate. ATP + 3-Phospho-D-glycerate <=> ADP + 3-Phospho-D-glyceroyl phosphate (R01512, EC 2.7.2.3). Catalysed by phosphoglycerate kinase: pgk (GH723_10290).
Step 8: 3-Phospho-D-glycerate <=> 2-Phospho-D-glycerate. 2-Phospho-D-glycerate <=> 3-Phospho-D-glycerate (R01518, EC 5.4.2.11). Catalysed by 2,3-bisphosphoglycerate-dependent phosphoglycerate mutase: GH723_17665; 2,3-bisphosphoglycerate-dependent phosphoglycerate mutase: GH723_09290.
Step 9: 2-Phospho-D-glycerate <=> Phosphoenolpyruvate. 2-Phospho-D-glycerate <=> Phosphoenolpyruvate + H2O (R00658, EC 4.2.1.11). Catalysed by enolase 1/2/3: GH723_13205.
Step 10: Phosphoenolpyruvate <=> Pyruvate. ATP + Pyruvate <=> ADP + Phosphoenolpyruvate (R00200, EC 2.7.1.40). Catalysed by pyruvate kinase: pyk (GH723_09645).

[Reaction sequence 7]
Step 1: 5-Phospho-alpha-D-ribose 1-diphosphate <=> 1-(5-Phospho-D-ribosyl)-ATP. 1-(5-Phospho-D-ribosyl)-ATP + Diphosphate <=> ATP + 5-Phospho-alpha-D-ribose 1-diphosphate (R01071, EC 2.4.2.17). Catalysed by ATP phosphoribosyltransferase: hisG (GH723_18080).
Step 2: 1-(5-Phospho-D-ribosyl)-ATP <=> Phosphoribosyl-AMP. 1-(5-Phospho-D-ribosyl)-ATP + H2O <=> Phosphoribosyl-AMP + Diphosphate (R04035, EC 3.6.1.31). Catalysed by phosphoribosyl-AMP cyclohydrolase / phosphoribosyl-ATP pyrophosphohydrolase: hisI (GH723_10580), hisE (GH723_18085).
Step 3: Phosphoribosyl-AMP <=> 5-(5-Phospho-D-ribosylaminoformimino)-1-(5-phosphoribosyl)-imidazole-4-carboxamide. Phosphoribosyl-AMP + H2O <=> 5-(5-Phospho-D-ribosylaminoformimino)-1-(5-phosphoribosyl)-imidazole-4-carboxamide (R04037, EC 3.5.4.19). Catalysed by phosphoribosyl-AMP cyclohydrolase / phosphoribosyl-ATP pyrophosphohydrolase: hisI, hisE.
Step 4: 5-(5-Phospho-D-ribosylaminoformimino)-1-(5-phosphoribosyl)-imidazole-4-carboxamide <=> N-(5'-Phospho-D-1'-ribulosylformimino)-5-amino-1-(5''-phospho-D-ribosyl)-4-imidazolecarboxamide (R04640, EC 5.3.1.16). Catalysed by phosphoribosyl isomerase A: hisA (GH723_10595).
Step 5: N-(5'-Phospho-D-1'-ribulosylformimino)-5-amino-1-(5''-phospho-D-ribosyl)-4-imidazolecarboxamide <=> D-erythro-1-(Imidazol-4-yl)glycerol 3-phosphate. N-(5'-Phospho-D-1'-ribulosylformimino)-5-amino-1-(5''-phospho-D-ribosyl)-4-imidazolecarboxamide + L-Glutamine <=> D-erythro-1-(Imidazol-4-yl)glycerol 3-phosphate + 1-(5'-Phosphoribosyl)-5-amino-4-imidazolecarboxamide + L-Glutamate (R04558, EC 4.3.2.10). Catalysed by imidazole glycerol-phosphate synthase subunit HisF: hisF (GH723_10590); imidazole glycerol-phosphate synthase subunit HisH: hisH (GH723_10600).
Step 6: D-erythro-1-(Imidazol-4-yl)glycerol 3-phosphate <=> 3-(Imidazol-4-yl)-2-oxopropyl phosphate. D-erythro-1-(Imidazol-4-yl)glycerol 3-phosphate <=> 3-(Imidazol-4-yl)-2-oxopropyl phosphate + H2O (R03457, EC 4.2.1.19). Catalysed by imidazoleglycerol-phosphate dehydratase: hisB (GH723_10605).
Step 7: 3-(Imidazol-4-yl)-2-oxopropyl phosphate <=> L-Histidinol phosphate. L-Histidinol phosphate + 2-Oxoglutarate <=> 3-(Imidazol-4-yl)-2-oxopropyl phosphate + L-Glutamate (R03243, EC 2.6.1.9). Catalysed by histidinol-phosphate aminotransferase: hisC (GH723_10610).
Step 8: L-Histidinol phosphate <=> L-Histidinol. L-Histidinol phosphate + H2O <=> L-Histidinol + Orthophosphate (R03013, EC 3.1.3.15). Catalysed by histidinol-phosphatase: GH723_00155.
Step 9: L-Histidinol <=> L-Histidinal. L-Histidinol + NAD+ <=> L-Histidinal + NADH + H+ (R03012, EC 1.1.1.23). Catalysed by histidinol dehydrogenase: hisD (GH723_10615).
Step 10: L-Histidinal <=> L-Histidine. L-Histidinal + H2O + NAD+ <=> L-Histidine + NADH + H+ (R01163, EC 1.1.1.23). Catalysed by histidinol dehydrogenase: hisD.

[Reaction sequence 8]
Step 1: Oxaloacetate <=> Phosphoenolpyruvate. GTP + Oxaloacetate <=> GDP + Phosphoenolpyruvate + CO2 (R00431, EC 4.1.1.32). Catalysed by phosphoenolpyruvate carboxykinase (GTP): GH723_06750. Alternatively: ITP + Oxaloacetate <=> IDP + Phosphoenolpyruvate + CO2 (R00726, EC 4.1.1.32). Catalysed by phosphoenolpyruvate carboxykinase (GTP): GH723_06750.
Step 2: Phosphoenolpyruvate <=> 2-Phospho-D-glycerate. Reaction R00658 (GH723_13205), as in step 9 of reaction sequence 6.
Step 3: 2-Phospho-D-glycerate <=> 3-Phospho-D-glycerate. Reaction R01518 (GH723_17665, GH723_09290), as in step 8 of reaction sequence 6.
Step 4: 3-Phospho-D-glycerate <=> 3-Phospho-D-glyceroyl phosphate. Reaction R01512 (pgk), as in step 7 of reaction sequence 6.
Step 5: 3-Phospho-D-glyceroyl phosphate <=> D-Glyceraldehyde 3-phosphate. Reaction R01061 (gap, GH723_02740, GH723_03070, GH723_14930), as in step 6 of reaction sequence 6. Alternatively: Reaction R01063 (GH723_02740, GH723_03070, GH723_14930), as in step 6 of reaction sequence 6.
Step 6: D-Glyceraldehyde 3-phosphate <=> Glycerone phosphate. Reaction R01015 (GH723_10285), as in step 5 of reaction sequence 6.
Step 7: Glycerone phosphate + D-Glyceraldehyde 3-phosphate <=> D-Fructose 1,6-bisphosphate. Reaction R01068 (GH723_14035), as in step 4 of reaction sequence 6.
Step 8: D-Fructose 1,6-bisphosphate <=> D-Fructose 6-phosphate. D-Fructose 1,6-bisphosphate + H2O <=> D-Fructose 6-phosphate + Orthophosphate (R00762, EC 3.1.3.11). Catalysed by fructose-1,6-bisphosphatase II: glpX (GH723_05525).

[Reaction sequence 9]
Step 1: L-Aspartate <=> 4-Phospho-L-aspartate. ATP + L-Aspartate <=> ADP + 4-Phospho-L-aspartate (R00480, EC 2.7.2.4). Catalysed by aspartate kinase: GH723_16420.
Step 2: 4-Phospho-L-aspartate <=> L-Aspartate 4-semialdehyde. L-Aspartate 4-semialdehyde + Orthophosphate + NADP+ <=> 4-Phospho-L-aspartate + NADPH + H+ (R02291, EC 1.2.1.11). Catalysed by aspartate-semialdehyde dehydrogenase: GH723_16415.
Step 3: L-Aspartate 4-semialdehyde <=> (2S,4S)-4-Hydroxy-2,3,4,5-tetrahydrodipicolinate. L-Aspartate 4-semialdehyde + Pyruvate <=> (2S,4S)-4-Hydroxy-2,3,4,5-tetrahydrodipicolinate + H2O (R10147, EC 4.3.3.7). Catalysed by 4-hydroxy-tetrahydrodipicolinate synthase: dapA (GH723_07150).
Step 4: (2S,4S)-4-Hydroxy-2,3,4,5-tetrahydrodipicolinate <=> 2,3,4,5-Tetrahydrodipicolinate. 2,3,4,5-Tetrahydrodipicolinate + NAD+ + H2O <=> (2S,4S)-4-Hydroxy-2,3,4,5-tetrahydrodipicolinate + NADH + H+ (R04198, EC 1.17.1.8). Catalysed by 4-hydroxy-tetrahydrodipicolinate reductase: GH723_07105. Alternatively: 2,3,4,5-Tetrahydrodipicolinate + NADP+ + H2O <=> (2S,4S)-4-Hydroxy-2,3,4,5-tetrahydrodipicolinate + NADPH + H+ (R04199, EC 1.17.1.8). Catalysed by 4-hydroxy-tetrahydrodipicolinate reductase: GH723_07105.
Step 5: 2,3,4,5-Tetrahydrodipicolinate <=> N-Succinyl-2-L-amino-6-oxoheptanedioate. Succinyl-CoA + 2,3,4,5-Tetrahydrodipicolinate + H2O <=> CoA + N-Succinyl-2-L-amino-6-oxoheptanedioate (R04365, EC 2.3.1.117). Catalysed by 2,3,4,5-tetrahydropyridine-2,6-dicarboxylate N-succinyltransferase: GH723_07280.
Step 6: N-Succinyl-2-L-amino-6-oxoheptanedioate <=> N-Succinyl-LL-2,6-diaminoheptanedioate. N-Succinyl-LL-2,6-diaminoheptanedioate + 2-Oxoglutarate <=> N-Succinyl-2-L-amino-6-oxoheptanedioate + L-Glutamate (R04475, EC 2.6.1.17). Catalysed by acetylornithine/N-succinyldiaminopimelate aminotransferase: GH723_08905; N-succinyldiaminopimelate aminotransferase: GH723_15200.
Step 7: N-Succinyl-LL-2,6-diaminoheptanedioate <=> LL-2,6-Diaminoheptanedioate. N-Succinyl-LL-2,6-diaminoheptanedioate + H2O <=> Succinate + LL-2,6-Diaminoheptanedioate (R02734, EC 3.5.1.18). Catalysed by succinyl-diaminopimelate desuccinylase: GH723_07285.
Step 8: LL-2,6-Diaminoheptanedioate <=> meso-2,6-Diaminoheptanedioate (R02735, EC 5.1.1.7). Catalysed by diaminopimelate epimerase: dapF (GH723_07255).
Step 9: meso-2,6-Diaminoheptanedioate <=> L-Lysine. meso-2,6-Diaminoheptanedioate <=> L-Lysine + CO2 (R00451, EC 4.1.1.20). Catalysed by diaminopimelate decarboxylase: lysA (GH723_05370).

[Reaction sequence 10]
Step 1: Cob(II)yrinate a,c diamide <=> Adenosyl cobyrinate a,c diamide. 2 ATP + 2 Cob(II)yrinate a,c diamide + [Reduced NADPH---hemoprotein reductase] <=> 2 Triphosphate + 2 Adenosyl cobyrinate a,c diamide + [Oxidized NADPH---hemoprotein reductase] (R12184, EC 2.5.1.17). Catalysed by cob(I)alamin adenosyltransferase: cobO (GH723_05270).
Step 2: Adenosyl cobyrinate a,c diamide <=> Adenosyl cobyrinate hexaamide. Adenosyl cobyrinate a,c diamide + 4 L-Glutamine + 4 ATP + 4 H2O <=> Adenosyl cobyrinate hexaamide + 4 L-Glutamate + 4 Orthophosphate + 4 ADP (R05225, EC 6.3.5.10). Catalysed by adenosylcobyric acid synthase: GH723_14300.
Step 3: Adenosyl cobyrinate hexaamide <=> Adenosyl cobinamide. ATP + Adenosyl cobyrinate hexaamide + (R)-1-Aminopropan-2-ol <=> ADP + Orthophosphate + Adenosyl cobinamide (R07302, EC 6.3.1.10). Catalysed by adenosylcobinamide-phosphate synthase: GH723_09250.
Step 4: Adenosyl cobinamide <=> Adenosyl cobinamide phosphate. Adenosyl cobinamide + ATP <=> Adenosyl cobinamide phosphate + ADP (R05221, EC 2.7.1.156). Catalysed by adenosylcobinamide kinase / adenosylcobinamide-phosphate guanylyltransferase: GH723_09260. Alternatively: Adenosyl cobinamide + GTP <=> Adenosyl cobinamide phosphate + GDP (R06558, EC 2.7.1.156). Catalysed by adenosylcobinamide kinase / adenosylcobinamide-phosphate guanylyltransferase: GH723_09260.
Alternative to steps 3-4: Adenosyl cobyrinate hexaamide <=> Adenosyl cobinamide phosphate. Adenosyl cobyrinate hexaamide + D-1-Aminopropan-2-ol O-phosphate + ATP <=> Adenosyl cobinamide phosphate + ADP + Orthophosphate (R06529, EC 6.3.1.10). Catalysed by adenosylcobinamide-phosphate synthase: GH723_09250.
Step 5: Adenosyl cobinamide phosphate <=> Adenosine-GDP-cobinamide. Adenosyl cobinamide phosphate + GTP <=> Adenosine-GDP-cobinamide + Diphosphate (R05222, EC 2.7.7.62). Catalysed by adenosylcobinamide kinase / adenosylcobinamide-phosphate guanylyltransferase: GH723_09260.
Step 6: New starting compound: Dimethylbenzimidazole <=> N1-(5-Phospho-alpha-D-ribosyl)-5,6-dimethylbenzimidazole. Nicotinate D-ribonucleotide + Dimethylbenzimidazole <=> Nicotinate + N1-(5-Phospho-alpha-D-ribosyl)-5,6-dimethylbenzimidazole + H+ (R04148, EC 2.4.2.21). Catalysed by nicotinate-nucleotide--dimethylbenzimidazole phosphoribosyltransferase: cobT (GH723_09240).

The pathway described above: Metabolic pathways - Actinomarinicola tropica
KEGG pathway atq01100
Class: Pathway map
